# Cardiolipin Biosynthesis CL(10:0/10:0/20:1(13Z)/24:0) (SMP0002854, PW003652)

Organism: Saccharomyces cerevisiae
Category: Metabolic

## Description
The biosynthesis of cardiolipin (CL) begins in the endoplasmic reticulum. Glycerone phosphate interacts with an NADPH resulting in the release of NADP and glycerol 3-phosphate. Glycerol 3-phosphate reacts with glycerol-3-phosphate O-acyltransferase resulting in the release of 1-acyl-sn-glycerol 3-phosphate (lysophosphatidic acid or LysoPA). The resulting compound reacts with an acyl-CoA via lysophosphatidate acyltransferase, resulting in the release of a phosphatidic acid (PA or 1,2-diacyl-sn-glycerol 3-phosphate). Phosphatidic acid is transported to the mitochondrial outer membrane. Once in, it gets transported into the mitochondrial inner membrane. The phosphatidic acid reacts with cytidine triphosphate through a phosphatidate cytidyltransferase resulting in the release of a CDP-diacylglycerol (CDP-DG). The resulting compound reacts with a glycerol 3-phosphate through a CDP-diacylglycerol-glycerol-3-phosphate 3-phosphatidyltransferase resulting in the release of cytidine monophosphate and phosphatidylglycerophosphate (PGP). PGP reacts with phosphatidylglycerophosphatase GEP4 resulting in the release of phosphatidylglycerol (PG). PG reacts with a CDP-DG through a cardiolipin synthase resulting in the release of CL and cytidine monophosphate. Cardiolipin remodelling begins with the removal of an acyl chain to form 1-monolysocardiolipin (1-MLCL) via the lipase Cld1p. This is followed by the enzyme Taz1p transferring an acyl chain from a phospholipid (e.g. phosphatidylcholine) to reform cardiolipin.

## Proteins
Glycerol-3-phosphate O-acyltransferase 2 (GPT2, P36148); Glycerol-3-phosphate O-acyltransferase 1 (SCT1, P32784); acyl-CoA:lyso-phospholipid acyltransferase (ALE1, Q08548); Probable 1-acyl-sn-glycerol-3-phosphate acyltransferase (SLC1, P33333); Lipase 4 (TGL4, P36165); Lysophosphatidic acid:oleoyl-CoA acyltransferase 1 (LOA1, Q06508); Lipase 5 (TGL5, Q12043); CDP-diacylglycerol--glycerol-3-phosphate 3-phosphatidyltransferase (PGS1, P25578); Phosphatidate cytidylyltransferase, mitochondrial (TAM41, P53230); Phosphatidylglycerophosphatase GEP4, mitochondrial (GEP4, P38812); Protein UPS1, mitochondrial (UPS1, Q05776); Mitochondrial distribution and morphology protein 34 (MDM34, P53083); Phosphatidate cytidylyltransferase (CDS1, P38221); Mitochondrial distribution and morphology protein 35 (MDM35, O60200); Maintenance of mitochondrial morphology protein 1 (MMM1, P41800); Mitochondrial distribution and morphology protein 10 (MDM10, P18409); Mitochondrial distribution and morphology protein 12 (MDM12, Q92328); Cardiolipin synthase (CMP-forming) (CRD1, Q07560); lipase Cldp1 (CENPK1137D_3078, N1P9W4); transacylase Taz1p (CENPK1137D_1833, N1NWI7)

## Metabolites
(2E)-Hexadecenoyl-CoA; 1-MLCL(0:0/10:0/10:0/20:1(13Z)); 1-palmitoylglycerol 3-phosphate; 2-MLCL(16:0/16:0/16:0/0:0); CDP-DG(10:0/10:0); CDP-DG(20:1(13Z)/24:0); CL(10:0/10:0/20:1(13Z)/24:0); Coenzyme A; Cytidine monophosphate; Cytidine triphosphate; Glycerol 3-phosphate; Glycerone phosphate; Hydrogen Ion; NADP; NADPH; PA(10:0/10:0); PG(10:0/10:0); PGP(10:0/10:0); Palmityl-CoA; Phosphate; Pyrophosphate; Water

## Reactions and transport
1. Hydrogen Ion + Glycerone phosphate + NADPH => NADP + Glycerol 3-phosphate
2. (2E)-Hexadecenoyl-CoA + Glycerol 3-phosphate => Coenzyme A + 1-palmitoylglycerol 3-phosphate; enzyme: Glycerol-3-phosphate O-acyltransferase (GPT2, SCT1)
3. Palmityl-CoA + 1-palmitoylglycerol 3-phosphate => Coenzyme A + PA(10:0/10:0); enzyme: oleoyl-CoA: lysophosphatidate acyltransferase (LOA1, ALE1, TGL4, SLC1, TGL5)
4. Transport: PA(10:0/10:0) [Mitochondrial Outer Membrane] => PA(10:0/10:0) [Inner Membrane]; transporter: Ups1/Mdm35p heterodimer (UPS1, MDM35)
5. Transport: PA(10:0/10:0) [Endoplasmic Reticulum] => PA(10:0/10:0) [Mitochondrial Outer Membrane]; transporter: ERMES COMPLEX (MMM1, MDM12, MDM10, MDM34)
6. Cytidine triphosphate + Hydrogen Ion + PA(10:0/10:0) => CDP-DG(10:0/10:0) + Pyrophosphate; enzyme: Phosphatidate cytidylyltransferase (CDS1, TAM41); EC 2.7.7.41
7. CDP-DG(10:0/10:0) + Glycerol 3-phosphate => Cytidine monophosphate + PGP(10:0/10:0) + Hydrogen Ion; enzyme: CDP-diacylglycerol--glycerol-3-phosphate 3-phosphatidyltransferase (PGS1); EC 2.7.8.5
8. PGP(10:0/10:0) + Water => PG(10:0/10:0) + Phosphate; enzyme: Phosphatidylglycerophosphatase GEP4, mitochondrial (GEP4); EC 3.1.3.27
9. PG(10:0/10:0) + CDP-DG(20:1(13Z)/24:0) => Cytidine monophosphate + CL(10:0/10:0/20:1(13Z)/24:0) + Hydrogen Ion; enzyme: Cardiolipin synthase (CMP-forming) (CRD1); EC 2.7.8.41
10. CL(10:0/10:0/20:1(13Z)/24:0) => CL(10:0/10:0/20:1(13Z)/24:0) (the change is not specified)
11. CL(10:0/10:0/20:1(13Z)/24:0) => 1-MLCL(0:0/10:0/10:0/20:1(13Z)); enzyme: lipase Cldp1 (CENPK1137D_3078)
12. 1-MLCL(0:0/10:0/10:0/20:1(13Z)) => 2-MLCL(16:0/16:0/16:0/0:0)
13. 2-MLCL(16:0/16:0/16:0/0:0) => 2-MLCL(16:0/16:0/16:0/0:0) (the change is not specified)
14. 2-MLCL(16:0/16:0/16:0/0:0) => CL(10:0/10:0/20:1(13Z)/24:0); enzyme: transacylase Taz1p (CENPK1137D_1833)